Propanoate metabolism in Enterococcus faecalis WH571
Subsystem of AGORA2 Enterococcus faecalis WH571, a genome-scale metabolic model of Enterococcus faecalis WH571, version 2.01. It holds 4 reactions and 4 genes.

1. Acetoacetyl Coenzyme A:Acetate Coa-Transferase (AACOAT), EC 6.2.1.16
   Acetoacetate + ATP + CoA → Acetoacetyl-CoA + AMP + Diphosphate  (cytosol)
   Genes: unknown gene and UE1_RS08675

2. 2-Oxobutanoate formate lyase (OBTFL), EC 2.3.1.54
   2-Oxobutanoate + CoA → Formate + Propanoyl-CoA  (cytosol)
   Genes: UE1_RS14275

3. Phosphate acetyltransferase (PTA2), EC 2.3.1.8
   phosphate + Propanoyl-CoA → CoA + Propanoyl phosphate  (cytosol)
   Genes: UE1_RS10800

4. Propionate kinase (PPAKr), EC 2.7.2.1
   ADP + Propanoyl phosphate ⇌ ATP + Propionate  (cytosol)
   Genes: UE1_RS15995